Exchange and demand reactions in Homo sapiens
Subsystem of biomass (sysbiolux/ISB705MetabolicNetworkModeling), a genome-scale metabolic model of Homo sapiens. It holds 36 reactions.

Boundary reactions, cytosol, leaves the system: Phosphocreatine; 3-Dehydrochenodeoxychollyc acid; 7oxo-3alpha-hydroxy-5beta-cholan-24-oic acid; "3-Dehydrocholic acid; 3oxo-7alpha,12alpha-Dihydroxy-5beta-cholan-24-oic acid"; 3-dehydro-Deoxycholate; Cholic acid 3-sulfate; "Chenodeoxycholic acid-24glucuronide, CDCA-24G"; Deoxycholic acid 3-sulfate; Glycocholic acid 3-sulfate; Glycochenodeoxycholic acid 3-sulfate; Glycodeoxycholic acid 3-sulfate; Glycoursodeoxycholic acid 3-sulfate; Taurocholic acid 3-sulfate; Taurochenodeoxycholic acid 3-sulfate; Taurodeoxycholic acid 3-sulfate; Taurohyocholate; Tauroursodeoxycholic acid 3-sulfate; Ursodeoxycholic acid 3-sulfate; 5-S-Cysteinyldopa; "4-S-Glutathionyl-5,6-Dihydroxyindoline"; 3-dehydro-Lithocholate; "Lithocholic acid-24glucuronide, CDCA-24G"; Lithocholic acid 3-sulfate; "Chenodeoxycholic acid-3glucuronide, CDCA-3G"; "Lithocholic acid-3glucuronide, CDCA-3G"; "Hyodeoxycholic acid-6glucuronide, HDCA-6G"; "Hyodeoxycholic acid-24glucuronide, HDCA-24G"; Deoxycholic acid 3-glucuronide; "Deoxycholic acid-24glucuronide, CDA-24G"; "Hyocholic acid-6glucuronide, HCA-6G"; "Hyocholic acid-24glucuronide, HCA-24G"; (24S)-24-Hydroxycholesterol-24glucuronide.
Boundary reactions, Golgi apparatus, leaves the system: Sodium; Potassium.
Boundary reactions, mitochondrion, leaves the system: Biotin.
Boundary reactions, endoplasmic reticulum, both ways: Protein-Linked Serine Residue (Glycosaminoglycan Attachment Site).
Boundary reactions, nucleus, leaves the system: Sphingosine 1-phosphate.